Tryptophan metabolism in Chlorobium phaeobacteroides (strain DSM 266)
Subsystem of Path2Models BMID000000140762, a genome-scale metabolic model of Chlorobium phaeobacteroides (strain DSM 266). It holds 2 reactions and 2 genes.
The model assigns no subsystems; reactions are grouped by the KEGG pathway of their KEGG reaction, so a group may be only a fragment of its pathway. Arrows are two-way because the pipeline did not curate directions.

1. R04293
   H2O + quinolinate(2-) <-> cis,cis-2-amino-3-(3-oxoprop-1-enyl)but-2-enedioate  (intracellular)
   KEGG R04293

2. 3-Indoleacetonitrile aminohydrolase, EC 3.5.5.1
   H(+) + indole-3-acetonitrile + 2 H2O <-> H(+) + NH4(+) + indole-3-acetate  (intracellular)
   Genes: MetaCyc_GHX4_1920_MONOMER or MetaCyc_GHX4_1940_MONOMER
   KEGG R03093